Biotin metabolism in Staphylococcus aureus M0374
Subsystem of AGORA2 Staphylococcus aureus M0374, a genome-scale metabolic model of Staphylococcus aureus M0374, version 2.01. It holds 4 reactions and 5 genes.

- L-alanine + H+ + Pimeloyl-CoA ⇌ 8-Amino-7-oxononanoate + CO2 + CoA in the cytosol. 8-amino-7-oxononanoate synthase (EC 2.3.1.47), no gene assigned. MetaNetX MNXR733.
- 8-Amino-7-oxononanoate + S-Adenosyl-L-methionine ⇌ S-Adenosyl-4-methylthio-2-oxobutanoate + 7,8-Diaminononanoate in the cytosol. adenosylmethionine-8-amino-7-oxononanoate transaminase (EC 2.6.1.62), encoded by 1158527.3.1560.peg. MetaNetX MNXR700.
- Holocarboxylase (biotin covalent bound to Lys residue of apoC) + ATP + Bicarbonate → ADP + Carboxybiotin-carboxyl-carrier protein + H+ + phosphate in the cytosol. biotin-carboxyl-carrier-protein:carbon-dioxide ligase (ADP-forming), encoded by UI3_RS07120 and unknown gene and UI3_RS07125 and UI3_RS06775.
- S-Adenosyl-L-methionine + Dethiobiotin + Sulfur → Biotin + 5-Deoxyadenosine + H+ + L-methionine in the cytosol. Biotin synthase (EC 2.8.1.6), encoded by 1158527.3.1559.peg. MetaNetX MNXR81823.